halo_metacycmodel_60 (Halo-GEM): pyridoxal 5'-phosphate biosynthesis I
Organism: an organism that the file does not name
7 reactions and 8 genes.

1. D-erythrose-4-phosphate dehydrogenase, EC 1.2.1.72
   D-erythrose 4-phosphate + NAD+ + H2O -> 4-phospho-D-erythronate + NADH + 2 H+  (system)
   Genes: g1979 or g3401

2. erythronate-4-phosphate dehydrogenase, EC 1.1.1.290
   4-phospho-D-erythronate + NAD+ -> (3R)-3-hydroxy-2-oxo-4 phosphooxybutanoate + NADH + H+  (system)
   Genes: g3099

3. phosphoserine aminotransferase;phosphohydroxythreonine aminotransferase, EC 2.6.1.52
   (3R)-3-hydroxy-2-oxo-4 phosphooxybutanoate + L-glutamate <-> 2-oxoglutarate + 4-phosphooxy-L-threonine  (system)
   Genes: g0040

4. 4-hydroxythreonine-4-phosphate dehydrogenase, EC 1.1.1.262
   4-phosphooxy-L-threonine + NAD+ -> 3-amino-1-hydroxyacetone 1-phosphate + CO2 + NADH  (system)
   Genes: g0987

5. pyridoxine 5'-phosphate synthase, EC 2.6.99.2
   3-amino-1-hydroxyacetone 1-phosphate + 1-deoxy-D-xylulose 5-phosphate -> H+ + pyridoxine 5'-phosphate + phosphate + 2 H2O  (system)
   Genes: g0277

6. pyridoxine 5'-phosphate oxidase II;pyridoxine-5'-phosphate oxidase, EC 1.4.3.5
   oxygen + pyridoxine 5'-phosphate -> hydrogen peroxide + pyridoxal 5'-phosphate  (system)
   Genes: g3844

7. 1-deoxy-D-xylulose-5-phosphate synthase;1-deoxy-D-xylulose 5-phosphate synthase;1-deoxyxylulose-5-phosphate synthase, EC 2.2.1.7
   D-glyceraldehyde 3-phosphate + H+ + pyruvate -> CO2 + 1-deoxy-D-xylulose 5-phosphate  (system)
   Genes: g1736

Genes: g3099, g1979, g3401, g1736, g0987, g0040, g3844, g0277